Lactobacillus reuteri strain An166 (Tjmoutinho/Lactobacillus): Glycerophospholipid metabolism
Organism: Limosilactobacillus reuteri
9 reactions and 6 genes.
The model file names no subsystems; reactions are grouped by the subsystem or pathway that their identifiers have in BiGG, VMH, KEGG or MetaCyc, so a group may be only a fragment of its pathway.

1. sn-Glycero-3-phosphocholine glycerophosphohydrolase (rxn00758_c), EC 3.1.4.2, 3.1.4.46
   H2O + Glycerophosphocholine → H+ + Glycerol-3-phosphate + Choline  (cytosol)
   Genes: 1598_._313_._peg_._987

2. sn-Glycerol-3-phosphate:NADP+ 2-oxidoreductase (rxn00612_c), EC 1.1.1.94
   NADP + Glycerol-3-phosphate ⇌ NADPH + H+ + Glycerone-phosphate  (cytosol)
   Genes: 1598_._313_._peg_._1426 or 1598_._313_._peg_._1426

3. sn-Glycerol-3-phosphate:NAD+ 2-oxidoreductase (rxn00611_c), EC 1.1.1.8, 1.1.1.94
   NAD + Glycerol-3-phosphate ⇌ NADH + H+ + Glycerone-phosphate  (cytosol)
   Genes: 1598_._313_._peg_._1426 or 1598_._313_._peg_._1426

4. Acyl-CoA:glycerone-phosphate O-acyltransferase (rxn05919_c), EC 2.3.1.42
   Glycerone-phosphate + Acyl-CoA ⇌ CoA + Acylglycerone phosphate  (cytosol)
   Genes: 1598_._313_._peg_._913

5. CTP:sn-glycerol-3-phosphate cytidylyltransferase (rxn00621_c), EC 2.7.7.39
   CTP + Glycerol-3-phosphate → PPi + CDPglycerol  (cytosol)

6. ATP:choline phosphotransferase (rxn00751_c), EC 2.7.1.32
   ATP + Choline ⇌ ADP + H+ + Phosphocholine  (cytosol)
   Genes: 1598_._313_._peg_._2053

7. CTP:ethanolamine-phosphate cytidylyltransferase (rxn01479_c), EC 2.7.7.14
   CTP + Phosphoethanolamine ⇌ PPi + CDPethanolamine  (cytosol)
   Genes: 1598_._313_._peg_._1976

8. sn-Glycero-3-phosphoethanolamine glycerophosphohydrolase (rxn01073_c), EC 3.1.4.2, 3.1.4.46
   H2O + Glycerophosphoethanolamine → H+ + Glycerol-3-phosphate + Aminoethanol  (cytosol)
   Genes: 1598_._313_._peg_._987

9. ethanolamine ammonia-lyase (acetaldehyde-forming) (rxn00539_c), EC 4.3.1.7
   Aminoethanol → NH3 + Acetaldehyde  (cytosol)
   Genes: 1598_._313_._peg_._1903